De Novo Triacylglycerol Biosynthesis TG(20:1(11Z)/20:0/22:4(7Z,10Z,13Z,16Z)) (SMP0171618)

Organism: Rattus norvegicus
Category: Metabolite Pathway / Metabolic
Propagated by homology from SMP0022638

Summary:
A triglyceride (TG, triacylglycerol, TAG, or triacylglyceride) is an ester derived from glycerol and three fatty acids. Triglycerides are the main constituents of body fat in humans and other animals, as well as vegetable fat. They are also present in the blood to enable the bidirectional transference of adipose fat and blood glucose from the liver, and are a major component of human skin oils. (Wikipedia) De novo biosynthesis of triglycerides is also known as the phosphatidic acid pathway, and it is mainly associated with the liver and adipose tissue. All membrane-localized enzymes are coloured dark green in the image. First, dihydroxyacetone phosphate (or glycerone phosphate) from glycolysis is used by the cytosolic enzyme glycerol-3-phosphate dehydrogenase [NAD(+)] to synthesize sn-glycerol 3-phosphate. Second, the mitochondrial outer membrane enzyme glycerol-3-phosphate acyltransferase esterifies an acyl-group to the sn-1 position of sn-glycerol 3-phosphate to form 1-acyl-sn-glycerol 3-phosphate (lysophosphatidic acid or LPA). The next three steps are localized to the endoplasmic reticulum membrane. The enzyme 1-acyl-sn-glycerol-3-phosphate acyltransferase converts LPA into phosphatidic acid (1,2-diacyl-sn-glycerol 3-phosphate) by esterifying an acyl-group to the sn-2 position of the glycerol backbone. Next, magnesium-dependent phosphatidate phosphatase catalyzes the conversion of phosphatidic acid into diacylglycerol. Last, the enzyme diacylglycerol O-acyltransferase synthesizes triacylglycerol from diacylglycerol and a fatty acyl-CoA.

Reactions among these elements:
1. Dihydroxyacetone phosphate + NADH => Glycerol 3-phosphate + NAD; catalysed by Glycerol-3-phosphate dehydrogenase [NAD(+)], cytoplasmic
2. Gondoyl-CoA + Glycerol 3-phosphate => Coenzyme A + LysoPA(20:1(11Z)/0:0); catalysed by Glycerol-3-phosphate acyltransferase (Gpat2)
3. LysoPA(20:1(11Z)/0:0) + Eicosanoyl-CoA => Coenzyme A + PA(20:1(11Z)/20:0); catalysed by 1-Acyl-sn-glycerol-3-phosphate acyltransferase
4. PA(20:1(11Z)/20:0) + Water => DG(20:1(11Z)/20:0/0:0) + Phosphate; catalysed by Phosphatidate phosphatase
5. DG(20:1(11Z)/20:0/0:0) + Adrenoyl-CoA => TG(20:1(11Z)/20:0/22:4(7Z,10Z,13Z,16Z)) + Coenzyme A; catalysed by Diacylglycerol O-acyltransferase

Proteins:
Glycerol-3-phosphate dehydrogenase [NAD(+)], cytoplasmic (Gpd1, Q5I0F4)

Metabolites:
Adrenoyl-CoA; Coenzyme A; DG(20:1(11Z)/20:0/0:0); Dihydroxyacetone phosphate; Eicosanoyl-CoA; Glycerol 3-phosphate; Gondoyl-CoA; Hydrogen Ion; LysoPA(20:1(11Z)/0:0); NAD; NADH; PA(20:1(11Z)/20:0); Phosphate; TG(20:1(11Z)/20:0/22:4(7Z,10Z,13Z,16Z)); Water

References:
PMID 15057822, PMID 22673903